D-Alanine metabolism in Saccharomyces cerevisiae S288C
Subsystem of Published model iMM904, a genome-scale metabolic model of Saccharomyces cerevisiae S288C. It holds 1 reaction.
The model file names no subsystems; reactions are grouped by the subsystem or pathway that their identifiers have in BiGG, VMH, KEGG or MetaCyc, so a group may be only a fragment of its pathway.

- H [cytosol] + Pyruvate [cytosol] ⇌ H [peroxisome] + Pyruvate [peroxisome]. pyruvate peroxisomal transport via proton symport, no gene assigned.